AGORA2 Staphylococcus aureus subsp aureus MRGR3: Squalene and cholesterol synthesis
Organism: Staphylococcus aureus subsp aureus MRGR3
5 reactions and 6 genes.

reaction | equation | compartment | EC | gene rule | PMID
HMGCOAS: Hydroxymethylglutaryl CoA synthase | CoA + H+ + Hydroxymethylglutaryl-CoA <=> Acetoacetyl-CoA + Acetyl-CoA + H2O | cytosol | 2.3.3.10 | MRGR3_RS19510 or MRGR3_RS10220 | -
MEVK1c: Mevalonate Kinase (ATP) Cytosol | ATP + (R)-mevalonate => (R)-5-phosphonatomevalonate(3-) + ADP + H+ | cytosol | - | MRGR3_RS15605 | -
PMEVKc: Phosphomevalonate Kinase, Cytosol | (R)-5-phosphonatomevalonate(3-) + ATP => (R)-5-Diphosphomevalonate + ADP | cytosol | - | MRGR3_RS15615 | -
DPMVDc: Diphosphomevalonate Decarboxylase, Cytosol | (R)-5-Diphosphomevalonate + ATP => ADP + CO2 + Isopentenyl diphosphate + phosphate | cytosol | - | MRGR3_RS15610 | -
IPDDI: Isopentenyl-Diphosphate D-Isomerase | Isopentenyl diphosphate <=> Dimethylallyl diphosphate | cytosol | 5.3.3.2 | MRGR3_RS10925 | -

Genes: MRGR3_RS15610, MRGR3_RS19510, MRGR3_RS10220, MRGR3_RS10925, MRGR3_RS15605, MRGR3_RS15615